# Cardiolipin Biosynthesis CL(i-13:0/i-12:0/i-21:0/i-19:0) (SMP0057166, PW058087)

Organism: Homo sapiens
Category: Metabolite Pathway / Disease

## Summary
Cardiolipin (CL) is an important component of the inner mitochondrial membrane where it constitutes about 20% of the total lipid composition. It is essential for the optimal function of numerous enzymes that are involved in mitochondrial energy metabolism. (Wikipedia) Cardiolipin biosynthesis occurs mainly in the mitochondria, but there also exists an alternative synthesis route for CDP-diacylglycerol that takes place in the endoplasmic reticulum. This second route may supplement this pathway. All membrane-localized enzymes are coloured dark green in the image. First, dihydroxyacetone phosphate (or glycerone phosphate) from glycolysis is used by the cytosolic enzyme glycerol-3-phosphate dehydrogenase [NAD(+)] to synthesize sn-glycerol 3-phosphate. Second, the mitochondrial outer membrane enzyme glycerol-3-phosphate acyltransferase esterifies an acyl-group to the sn-1 position of sn-glycerol 3-phosphate to form 1-acyl-sn-glycerol 3-phosphate (lysophosphatidic acid or LPA). Third, the enzyme 1-acyl-sn-glycerol-3-phosphate acyltransferase converts LPA into phosphatidic acid (PA or 1,2-diacyl-sn-glycerol 3-phosphate) by esterifying an acyl-group to the sn-2 position of the glycerol backbone. PA is then transferred to the inner mitochondrial membrane to continue cardiolipin synthesis. Fourth, magnesium-dependent phosphatidate cytidylyltransferase catalyzes the conversion of PA into CDP-diacylglycerol. Fifth, CDP-diacylglycerol--glycerol-3-phosphate 3-phosphatidyltransferase synthesizes phosphatidylglycerophosphate (PGP). Sixth, phosphatidylglycerophosphatase and protein-tyrosine phosphatase dephosphorylates PGP to form phosphatidylglycerol (PG). Last, cardiolipin synthase catalyzes the synthesis of cardiolipin by transferring a phosphatidyl group from a second CDP-diacylglycerol to PG. It requires a divalent metal cation cofactor. Newly synthesized cardiolipins undergo remodeling, a process carried out by the enzyme tafazzin. A mutated tafazzin gene disrupts this post-synthetic remodeling and causes Barth syndrome (BTHS), an X-linked human disease (PMID: 16973164). BTHS patients seem to lack acyl specificity and consequently, many potential cardiolipin species can exist (PMID: 16226238).

## Reactions and transport
1. NADH + Dihydroxyacetone phosphate + Hydrogen Ion => NAD + Glycerol 3-phosphate; catalysed by Glycerol-3-phosphate dehydrogenase [NAD(+)], cytoplasmic (GPD1)
2. Isotridecanoyl-CoA + Glycerol 3-phosphate => Coenzyme A + LPA(i-13:0/0:0); catalysed by Glycerol-3-phosphate acyltransferase 1, mitochondrial (GPAM)
3. LPA(i-13:0/0:0) + Isododecanoyl-CoA => Coenzyme A + PA(i-13:0/i-12:0); catalysed by 1-acyl-sn-glycerol-3-phosphate acyltransferase epsilon (AGPAT5)
4. Cytidine triphosphate + PA(i-13:0/i-12:0) => CDP-DG(i-13:0/i-12:0) + Pyrophosphate; catalysed by Phosphatidate cytidylyltransferase 2 (CDS2); EC 2.7.7.41
5. CDP-DG(i-13:0/i-12:0) + Glycerol 3-phosphate => Cytidine monophosphate + PGP(i-13:0/i-12:0); catalysed by CDP-diacylglycerol--glycerol-3-phosphate 3-phosphatidyltransferase, mitochondrial (PGS1); EC 2.7.8.5
6. Water + PGP(i-13:0/i-12:0) => PG(i-13:0/i-12:0) + Phosphate; catalysed by Phosphatidylglycerophosphatase and protein-tyrosine phosphatase 1 (PTPMT1)
7. PG(i-13:0/i-12:0) + CDP-DG(i-21:0/i-19:0) => Cytidine monophosphate + CL(i-13:0/i-12:0/i-21:0/i-19:0); catalysed by Cardiolipin synthase (CRLS1)

## Linked pathways
Glycolysis via Dihydroxyacetone phosphate

## Proteins
Phosphatidate cytidylyltransferase 2 (CDS2, O95674); Cardiolipin synthase (CRLS1, Q9UJA2); CDP-diacylglycerol--glycerol-3-phosphate 3-phosphatidyltransferase, mitochondrial (PGS1, Q32NB8); Glycerol-3-phosphate acyltransferase 1, mitochondrial (GPAM, Q9HCL2); Glycerol-3-phosphate dehydrogenase [NAD(+)], cytoplasmic (GPD1, P21695); Phosphatidylglycerophosphatase and protein-tyrosine phosphatase 1 (PTPMT1, Q8WUK0); 1-acyl-sn-glycerol-3-phosphate acyltransferase epsilon (AGPAT5, Q9NUQ2)

## Metabolites
CDP-DG(i-13:0/i-12:0); CDP-DG(i-21:0/i-19:0); CL(i-13:0/i-12:0/i-21:0/i-19:0); Coenzyme A; Cytidine monophosphate; Cytidine triphosphate; Dihydroxyacetone phosphate; Glycerol 3-phosphate; Hydrogen Ion; Isododecanoyl-CoA; Isotridecanoyl-CoA; LPA(i-13:0/0:0); NAD; NADH; PA(i-13:0/i-12:0); PG(i-13:0/i-12:0); PGP(i-13:0/i-12:0); Phosphate; Pyrophosphate; Water

## References
PMID 16678169, PMID 21173190, PMID 22409430, PMID 18238778, PMID 16460752, PMID 24549054, PMID 7772607, PMID 14702039, PMID 17974005